Organism: Rattus norvegicus
Category: Metabolic
Propagated by homology from PW017773

## Reactions among these elements
1. Dihydroxyacetone phosphate + NADH => Glycerol 3-phosphate + NAD; catalyst: Glycerol-3-phosphate dehydrogenase [NAD(+)], cytoplasmic
2. Tetradecanoyl-CoA  + Glycerol 3-phosphate => Coenzyme A + LysoPA(14:0/0:0); catalyst: Glycerol-3-phosphate acyltransferase (Gpat2), glycerol-3-phosphate acyltransferase
3. LysoPA(14:0/0:0) + Docosahexaenoyl-CoA => Coenzyme A + PA(14:0/22:6(4Z,7Z,10Z,13Z,16Z,19Z)); catalyst: 1-Acyl-sn-glycerol-3-phosphate acyltransferase
4. PA(14:0/22:6(4Z,7Z,10Z,13Z,16Z,19Z)) + Water => DG(14:0/22:6(4Z,7Z,10Z,13Z,16Z,19Z)/0:0) + Phosphate; catalyst: Phosphatidate phosphatase

## Proteins
Glycerol-3-phosphate dehydrogenase [NAD(+)], cytoplasmic (Gpd1, Q5I0F4)

## Metabolites
Coenzyme A; DG(14:0/22:6(4Z,7Z,10Z,13Z,16Z,19Z)/0:0); Dihydroxyacetone phosphate; Docosahexaenoyl-CoA; Glycerol 3-phosphate; Hydrogen Ion; LysoPA(14:0/0:0); NAD; NADH; PA(14:0/22:6(4Z,7Z,10Z,13Z,16Z,19Z)); Phosphate; Tetradecanoyl-CoA ; TG(14:0/22:6(4Z,7Z,10Z,13Z,16Z,19Z)/16:0); Water

## Description
A triglyceride (TG, triacylglycerol, TAG, or triacylglyceride) is an ester derived from glycerol and three fatty acids. Triglycerides are the main constituents of body fat in humans and other animals, as well as vegetable fat. They are also present in the blood to enable the bidirectional transference of adipose fat and blood glucose from the liver, and are a major component of human skin oils. (Wikipedia) De novo biosynthesis of triglycerides is also known as the phosphatidic acid pathway, and it is mainly associated with the liver and adipose tissue. All membrane-localized enzymes are coloured dark green in the image. First, dihydroxyacetone phosphate (or glycerone phosphate) from glycolysis is used by the cytosolic enzyme glycerol-3-phosphate dehydrogenase [NAD(+)] to synthesize sn-glycerol 3-phosphate. Second, the mitochondrial outer membrane enzyme glycerol-3-phosphate acyltransferase esterifies an acyl-group to the sn-1 position of sn-glycerol 3-phosphate to form 1-acyl-sn-glycerol 3-phosphate (lysophosphatidic acid or LPA). The next three steps are localized to the endoplasmic reticulum membrane. The enzyme 1-acyl-sn-glycerol-3-phosphate acyltransferase converts LPA into phosphatidic acid (1,2-diacyl-sn-glycerol 3-phosphate) by esterifying an acyl-group to the sn-2 position of the glycerol backbone. Next, magnesium-dependent phosphatidate phosphatase catalyzes the conversion of phosphatidic acid into diacylglycerol. Last, the enzyme diacylglycerol O-acyltransferase synthesizes triacylglycerol from diacylglycerol and a fatty acyl-CoA.

Pathway: De Novo Triacylglycerol Biosynthesis TG(14:0/22:6(4Z,7Z,10Z,13Z,16Z,19Z)/16:0) (PW169357)